Carbon fixation pathways in prokaryotes - Streptococcus pneumoniae 670-6B (serotype 6B)
KEGG pathway snb00720
Organism: Streptococcus pneumoniae 670-6B (serotype 6B) (Prokaryotes > Bacteria > Bacilli > Streptococcus)
The steps and any description are KEGG's general ones. This genome's genes are matched to them by orthology.
Class: Metabolism > Energy metabolism

Phosphate acetyltransferase-acetate kinase pathway, acetyl-CoA => acetate (module M00579, complete in this genome)
(1) Acetyl-CoA <=> Acetyl phosphate. Acetyl-CoA + Orthophosphate <=> CoA + Acetyl phosphate (R00230, EC 2.3.1.8). Catalysed by phosphate acetyltransferase: pta (SP670_1239).
(2) Acetyl phosphate <=> Acetate. ATP + Acetate <=> ADP + Acetyl phosphate (R00315, EC 2.7.2.1). Catalysed by acetate kinase: ackA (SP670_2123).

Further reactions
* Acetyl-CoA => Malonyl-CoA. ATP + Acetyl-CoA + HCO3- <=> ADP + Orthophosphate + Malonyl-CoA (R00742, EC 6.4.1.2). Catalysed by acetyl-CoA carboxylase, biotin carboxylase subunit: accC (SP670_0499); acetyl-CoA carboxylase carboxyl transferase subunit alpha: accA (SP670_0501); acetyl-CoA carboxylase carboxyl transferase subunit beta: accD (SP670_0500); acetyl-CoA carboxylase biotin carboxyl carrier protein: accB (SP670_0497).
* Phosphoenolpyruvate => Oxaloacetate. Orthophosphate + Oxaloacetate <=> H2O + Phosphoenolpyruvate + CO2 (R00345, EC 4.1.1.31). Catalysed by phosphoenolpyruvate carboxylase: ppc (SP670_1271).
* Formate + Tetrahydrofolate => 10-Formyltetrahydrofolate. Tetrahydrofolate + Formate + ATP <=> ADP + Orthophosphate + 10-Formyltetrahydrofolate (R00943, EC 6.3.4.3). Catalysed by formate--tetrahydrofolate ligase: fhs (SP670_1050).
* 10-Formyltetrahydrofolate => 5,10-Methenyltetrahydrofolate. 5,10-Methenyltetrahydrofolate + H2O <=> 10-Formyltetrahydrofolate + H+ (R01655, EC 3.5.4.9). Catalysed by methylenetetrahydrofolate dehydrogenase (NADP+) / methenyltetrahydrofolate cyclohydrolase: SP670_1500.
* 5,10-Methenyltetrahydrofolate => 5,10-Methylenetetrahydrofolate. 5,10-Methylenetetrahydrofolate + NADP+ <=> 5,10-Methenyltetrahydrofolate + NADPH (R01220, EC 1.5.1.5). Catalysed by methylenetetrahydrofolate dehydrogenase (NADP+) / methenyltetrahydrofolate cyclohydrolase: SP670_1500.
* 5,10-Methylenetetrahydrofolate => 5-Methyltetrahydrofolate. 5-Methyltetrahydrofolate + NAD+ <=> 5,10-Methylenetetrahydrofolate + NADH + H+ (R07168, EC 1.5.1.54). Catalysed by methylenetetrahydrofolate reductase (NADH): metF (SP670_0650).

Modules complete in this genome
* Phosphate acetyltransferase-acetate kinase pathway, acetyl-CoA => acetate (M00579)
